Flavonoid, isoflavonoid, and polyphenol metabolism in Escherichia coli KTE145
Subsystem of AGORA2 Escherichia coli KTE145, a genome-scale metabolic model of Escherichia coli KTE145, version 2.01. It holds 23 reactions and 22 genes.

1. S-Adenosyl-L-methionine:zymosterol C-methyltransferase (AMZMT)
   S-Adenosyl-L-methionine + zymosterol ⇌ S-Adenosyl-L-homocysteine + Fecosterol + H+  (cytosol)
   Genes: WP_000816232.1 or WK5_RS08290

2. S-Adenosyl-L-methionine: Cycloartenol Methyltransferase (CARTNLMT)
   S-Adenosyl-L-methionine + Cycloartenol ⇌ 24-Methylenecycloartanol + S-Adenosyl-L-homocysteine + H+  (cytosol)
   Genes: WK5_RS08290 or WP_000816232.1

3. S-Adenosyl-L-methionine:cytochrome-c-L-lysine N6-methyltransferase (CCLYSMT)
   Protein N6,N6-dimethyl-L-lysine + S-Adenosyl-L-methionine ⇌ Protein N6,N6,N6-trimethyl-L-lysine + S-Adenosyl-L-homocysteine  (cytosol)
   Genes: WK5_RS11305

4. S-Adenosyl-L-methionine:calmodulin-L-lysine N6-methyltransferase (CLYSMT)
   S-Adenosyl-L-methionine + Calmodulin L-lysine ⇌ S-Adenosyl-L-homocysteine + Calmodulin N6-methyl-L-lysine + H+  (cytosol)
   Genes: WK5_RS11305

5. S-adenosyl-L-methionine:16-methoxy-2,3-dihydro-3-hydroxytabersonine N-methyltransferase (MDHHTMT)
   16-Methoxy-2,3-dihydro-3-hydroxytabersonine + S-Adenosyl-L-methionine ⇌ S-Adenosyl-L-homocysteine + Deacetoxyvindoline + H+  (cytosol)
   Genes: WK5_RS21565 or WP_000805459.1

6. S-Adenosyl-L-methionine:5,7,4-trihydroxyflavone 4-O-methyltransferase (SMTHFMT)
   S-Adenosyl-L-methionine + Apigenin ⇌ Acacetin + S-Adenosyl-L-homocysteine + H+  (cytosol)
   Genes: WP_000098896.1 or WK5_RS14495

7. hydroxycinnamoyl-CoA:anthocyanidin 3,5-diglucoside 5-O-glucoside-6-O-hydroxycinnamoyltransferase (HCCOAHCLT)
   Caffeoyl-CoA + Pelargonidin 3,5-di-beta-D-glucoside ⇌ CoA + H+ + Pelargonidin 3-glucoside 5-caffeoylglucoside  (cytosol)
   Genes: WK5_RS03635

8. hydroxycinnamoyl-CoA:anthocyanidin 3,5-diglucoside 5-O-glucoside-6-O-hydroxycinnamoyltransferase (HCCOAHCMLT)
   Caffeoyl-CoA + Delphinidin 3,5-diglucoside ⇌ CoA + Delphinidin 3-glucoside 5-caffoyl-glucoside + H+  (cytosol)
   Genes: WK5_RS03635

9. hydroxycinnamoyl-CoA:anthocyanidin 3,5-diglucoside 5-O-glucoside-6-O-hydroxycinnamoyltransferase (HCCOAHCT)
   4-coumaroyl-CoA(4-) + Pelargonidin 3,5-di-beta-D-glucoside ⇌ Pelargonidin 3-O-beta-D-glucoside 5-O-(6-coumaroyl-beta-D-glucoside) + CoA  (cytosol)
   Genes: WK5_RS03635

10. hydroxycinnamoyl-CoA:anthocyanidin 3,5-diglucoside 5-O-glucoside-6-O-hydroxycinnamoyltransferase (HCLCOAHCT)
   4-coumaroyl-CoA(4-) + Delphinidin 3,5-diglucoside ⇌ Delphinidin 3-O-beta-D-glucoside 5-O-(6-coumaroyl-beta-D-glucoside) + CoA  (cytosol)
   Genes: WK5_RS03635

11. hydroxycinnamoyl-CoA:anthocyanidin 3,5-diglucoside 5-O-glucoside-6-O-hydroxycinnamoyltransferase (HCMLCOAHCLT)
   Caffeoyl-CoA + Cyanin ⇌ Cyanidin 3-glucoside 5-caffeoylglucoside + CoA + H+  (cytosol)
   Genes: WK5_RS03635

12. hydroxycinnamoyl-CoA:anthocyanidin 3,5-diglucoside 5-O-glucoside-6-O-hydroxycinnamoyltransferase (HCMLCOAHCT)
   4-coumaroyl-CoA(4-) + Cyanin ⇌ Cyanidin 3-O-beta-D-glucoside 5-O-(6-coumaroyl-beta-D-glucoside) + CoA  (cytosol)
   Genes: WK5_RS03635

13. Kievitone-hydrate hydro-lyase (KVTNHHL)
   Kievitone hydrate ⇌ H2O + Kievitone  (cytosol)
   Genes: WK5_RS15885

14. 4-Methylumbelliferyl-acetate acylhydrolase (MBFRLAAH)
   4-Methylumbelliferyl acetate + H2O ⇌ Acetate + H+ + Hymecromone  (cytosol)
   Genes: WP_000801820.1 or WK5_RS19910

15. Malonyl-CoA:anthranilate N-malonyltransferase (MCOAMT)
   anthranilate + Malonyl-CoA ⇌ CoA + N-Malonylanthranilate  (cytosol)
   Genes: WK5_RS21415 or WP_001186656.1

16. (R)-mandelate:NAD+ 2-oxidoreductase (MNDLTOR)
   NAD+ + (R)-Mandelate ⇌ Benzoylformate + H+ + NADH  (cytosol)
   Genes: WP_001289178.1 or WK5_RS05180 or WP_000799949.1

17. quercetin:oxygen 2,3-oxidoreductase (decyclizing) (QRCTNOR)
   O2 + Quercetin ⇌ 2-Protocatechoylphloroglucinolcarboxylate + carbon monoxide  (cytosol)
   Genes: WP_000639817.1

18. (R)-(+)-Citronellal:NAD+ Oxidoreductase (RCTRNLOR)
   H2O + NAD+ + (R)-(+)-Citronellal ⇌ Citronellate + 2 H+ + NADH  (cytosol)
   Genes: WP_001289178.1 or WK5_RS05180 or WP_000799949.1

19. (S)-(-)-Citronellal:NAD+ Oxidoreductase (SCTRNLOR)
   H2O + NAD+ + (S)-3,7-Dimethyloct-6-enal ⇌ Citronellate + 2 H+ + NADH  (cytosol)
   Genes: WK5_RS05180 or WP_000799949.1 or WP_001289178.1

20. thiomorpholine-3-carboxylate:NADP+ 5,6-oxidoreductase (TMCOR)
   NADP+ + Thiomorpholine 3-carboxylate ⇌ 3,4-Dehydrothiomorpholine-3-carboxylate + H+ + NADPH  (cytosol)
   Genes: WP_001028095.1 or WK5_RS17755 or WP_001179443.1

21. thiomorpholine-3-carboxylate:NAD+ 5,6-oxidoreductase (TMRPNCOR)
   NAD+ + Thiomorpholine 3-carboxylate ⇌ 3,4-Dehydrothiomorpholine-3-carboxylate + H+ + NADH  (cytosol)
   Genes: WK5_RS17755 or WP_001028095.1 or WP_001179443.1

22. violaxanthin-neoxanthin isomerase (epoxide-opening) (VXNTHNNI)
   Violaxanthin ⇌ Neoxanthin  (cytosol)
   Genes: WK5_RS22265 or WK5_RS18670

23. violaxanthin-neoxanthin isomerase (epoxide-opening) (VXTHNNXI)
   9-cis-Neoxanthin ⇌ 9-cis-Violaxanthin  (cytosol)
   Genes: WK5_RS22265 or WK5_RS18670

Genes: WP_000816232.1, WK5_RS08290, WK5_RS11305, WK5_RS03635, WK5_RS15885, WP_000801820.1, WK5_RS19910, WK5_RS21415, WP_001186656.1, WK5_RS21565, WP_000805459.1, WP_001289178.1, WK5_RS05180, WP_000799949.1, WP_000639817.1, WP_000098896.1, WK5_RS14495, WP_001028095.1, WK5_RS17755, WP_001179443.1, WK5_RS22265, WK5_RS18670